Arginine and proline metabolism in an organism or community that the file does not name
Subsystem of PR_RA_Cellulose (itsamit/BovineGut), a genome-scale metabolic model of an organism or community that the file does not name. It holds 39 reactions and 29 genes.
The model file names no subsystems; reactions are grouped by the subsystem or pathway that their identifiers have in BiGG, VMH, KEGG or MetaCyc, so a group may be only a fragment of its pathway.

- ATP + L-Glutamate <-> L-Glutamyl 5-phosphate + ADP in the c0ra. ATP:L-glutamate 5-phosphotransferase (EC 2.7.2.11), encoded by fig|6666666.1104744.peg.3198.
- NADPH + H+ + L-Glutamyl 5-phosphate -> NADP + Phosphate + L-Glutamate5-semialdehyde in the c0ra. L glutamate 5 semialdehyde NADP plus 5 oxidoreductase phosphorylating (EC 1.2.1.41), encoded by fig|6666666.1104744.peg.3194.
- L-Glutamate5-semialdehyde -> 1-Pyrroline-5-carboxylate + H2O + H+ in the c0ra. L-glutamate 5-semialdehyde dehydratase (spontaneous), encoded by unknown gene.
- NADP + L-Proline <-> NADPH + 2 H+ + 1-Pyrroline-5-carboxylate in the c0ra. L-Proline:NADP+ 5-oxidoreductase (EC 1.5.1.2), encoded by fig|6666666.1104744.peg.2684.
- NAD + L-Proline <-> NADH + 2 H+ + 1-Pyrroline-5-carboxylate in the c0ra. L-Proline:NAD+ 5-oxidoreductase (EC 1.5.1.2), encoded by fig|6666666.1104744.peg.2684.
- L-Glutamate5-semialdehyde + L-Glutamate -> 2-Oxoglutarate + Ornithine in the c0ra. L-Ornithine:2-oxo-acid aminotransferase (EC 2.6.1.13), encoded by unknown gene.
- N-Acetylornithine + L-Glutamate <-> Ornithine + N-Acetyl-L-glutamate in the c0ra. N2-Acetyl-L-ornithine:L-glutamate N-acetyltransferase (EC 2.3.1.35), encoded by fig|6666666.1104744.peg.2242.
- Ornithine + H+ -> Putrescine + CO2 in the c0ra. L ornithine carboxy lyase putrescine forming (EC 4.1.1.17), encoded by fig|6666666.1104744.peg.1133 or fig|6666666.1104744.peg.4278.
- GABA + L-Arginine <-> 4-Guanidinobutanoate + Ornithine in the c0ra. L Arginine 4 aminobutanoate amidinotransferase (EC 2.1.4.1), encoded by fig|6666666.1104744.peg.1749.
- Ornithine + Carbamoylphosphate -> Phosphate + H+ + Citrulline in the c0ra. Carbamoyl-phosphate:L-ornithine carbamoyltransferase (EC 2.1.3.3), encoded by fig|6666666.1104744.peg.2251.
- Acetyl-CoA + L-Glutamate -> N-Acetyl-L-glutamate + CoA + H+ in the c0ra. Acetyl-CoA:L-glutamate N-acetyltransferase (EC 2.3.1.1), encoded by fig|6666666.1104744.peg.237 or fig|6666666.1104744.peg.2242.
- Creatinine + H2O + H+ <-> N-Methylhydantoin + NH3 in the c0ra. Creatinine iminohydrolase (EC 3.5.4.1, 3.5.4.21), encoded by fig|6666666.1104744.peg.1767 or fig|6666666.1104744.peg.1782.
- 2,5-Dioxopentanoate + NH3 -> 1-Pyrroline-4-hydroxy-2-carboxylate + H2O + H+ in the c0ra. 1-Pyrroline-4-hydroxy-2-carboxylate aminohydrolase (decyclizing) (EC 3.5.4.22), encoded by fig|6666666.1104744.peg.1765.
- gamma-glutamyl-gamma-butyraldehyde + H2O + NADP -> gamma-Glutamyl-GABA + NADPH + 2 H+ in the c0ra. gamma-glutamyl-gamma aminobutyric acid dehydrogenase (EC 1.2.1.-), encoded by fig|6666666.1104744.peg.2404.
- L-Arginine + H+ -> Agmatine + CO2 in the c0ra. L arginine carboxy lyase agmatine forming (EC 4.1.1.19), encoded by fig|6666666.1104744.peg.2994 or fig|6666666.1104744.peg.1341.
- H2O + Agmatine -> Urea + Putrescine in the c0ra. Agmatine amidinohydrolase (EC 3.5.3.11), encoded by fig|6666666.1104744.peg.1349.
- 4-Aminobutanal + H2O + NAD -> NADH + 2 H+ + GABA in the c0ra. 4-aminobutanal:NAD+ 1-oxidoreductase (EC 1.2.1.-, 1.2.1.19, 1.2.1.3), encoded by fig|6666666.1104744.peg.2404.
- H2O + NAD + gamma-glutamyl-gamma-butyraldehyde -> NADH + 2 H+ + gamma-Glutamyl-GABA in the c0ra. rxn05126 (EC 1.2.1.-), encoded by fig|6666666.1104744.peg.2404.
- n-acetylglutamyl-phosphate + NADPH + H+ -> 2-Acetamido-5-oxopentanoate + NADP + Phosphate in the c0ra. N acetyl L glutamate 5 semialdehyde NADP plus 5 oxidoreductase phosphrylating (EC 1.2.1.38), encoded by fig|6666666.1104744.peg.2240.
- L-Glutamate + ATP <-> L-Glutamyl 5-phosphate + ADP in the c0pr. ATP:L-glutamate 5-phosphotransferase (EC 2.7.2.11), encoded by fig|6666666.670881.peg.2314.
- NADPH + H+ + L-Glutamyl 5-phosphate -> NADP + Phosphate + L-Glutamate5-semialdehyde in the c0pr. L glutamate 5 semialdehyde NADP plus 5 oxidoreductase phosphorylating (EC 1.2.1.41), encoded by fig|6666666.670881.peg.2315.
- L-Glutamate5-semialdehyde -> 1-Pyrroline-5-carboxylate + H2O + H+ in the c0pr. L-glutamate 5-semialdehyde dehydratase (spontaneous), encoded by unknown gene.
- NADP + L-Proline <-> NADPH + 2 H+ + 1-Pyrroline-5-carboxylate in the c0pr. L-Proline:NADP+ 5-oxidoreductase (EC 1.5.1.2), encoded by fig|6666666.670881.peg.2309.
- NAD + L-Proline <-> NADH + 2 H+ + 1-Pyrroline-5-carboxylate in the c0pr. L-Proline:NAD+ 5-oxidoreductase (EC 1.5.1.2), encoded by fig|6666666.670881.peg.2309.
- L-Glutamate5-semialdehyde + L-Glutamate <-> Ornithine + 2-Oxoglutarate in the c0pr. L-Ornithine:2-oxo-acid aminotransferase (EC 2.6.1.13), encoded by unknown gene.
- Ornithine + H+ -> Putrescine + CO2 in the c0pr. L ornithine carboxy lyase putrescine forming (EC 4.1.1.17), encoded by fig|6666666.670881.peg.487.
- NADPH + H+ + Putrescine + L-Aspartate4-semialdehyde <-> (2S)-2-amino-5-[(3-aminopropyl)amino]pentanoate + H2O + NADP in the c0pr. carboxyspermidine:NADP+ oxidoreductase (EC 1.5.1.-, 1.5.1.43), no gene assigned.
- (2S)-2-amino-5-[(3-aminopropyl)amino]pentanoate + H+ -> CO2 + Spermidine in the c0pr. carboxyspermidine carboxy-lyase (spermidine-forming) (EC 4.1.1.-, 4.1.1.96), no gene assigned.
- H2O + N-Acetylornithine <-> Acetate + Ornithine in the c0pr. N2-Acetyl-L-ornithine amidohydrolase (EC 3.5.1.14, 3.5.1.16), encoded by fig|6666666.670881.peg.672.
- Ornithine + Carbamoylphosphate -> Citrulline + Phosphate + H+ in the c0pr. Carbamoyl-phosphate:L-ornithine carbamoyltransferase (EC 2.1.3.3), encoded by unknown gene.
- Creatinine + H2O + H+ <-> N-Methylhydantoin + NH3 in the c0pr. Creatinine iminohydrolase (EC 3.5.4.1, 3.5.4.21), encoded by fig|6666666.670881.peg.2013.
- 2,5-Dioxopentanoate + NH3 -> 1-Pyrroline-4-hydroxy-2-carboxylate + H2O + H+ in the c0pr. 1-Pyrroline-4-hydroxy-2-carboxylate aminohydrolase (decyclizing) (EC 3.5.4.22), encoded by fig|6666666.670881.peg.2509.
- Carbamoylphosphate + N2-Succinyl-L-ornithine + H+ <-> N-Succinyl-L-citrulline + Phosphate in the c0pr. carbamoyl-phosphate:N2-succinyl-L-ornithine carbamoyltransferase (EC 2.1.3.11), encoded by fig|6666666.670881.peg.2317.
- gamma-glutamyl-gamma-butyraldehyde + H2O + NADP -> gamma-Glutamyl-GABA + NADPH + 2 H+ in the c0pr. gamma-glutamyl-gamma aminobutyric acid dehydrogenase (EC 1.2.1.-), encoded by fig|6666666.670881.peg.47.
- L-Arginine + H+ -> Agmatine + CO2 in the c0pr. L arginine carboxy lyase agmatine forming (EC 4.1.1.19), encoded by fig|6666666.670881.peg.2743.
- H2O + Agmatine -> N-Carbamoylputrescine + NH3 in the c0pr. Agmatine iminohydrolase (EC 3.5.3.12), encoded by fig|6666666.670881.peg.1492.
- N-Acetylornithine + Carbamoylphosphate -> N-Acetyl-L-citrulline + Phosphate + H+ in the c0pr. carbamoyl-phosphate:N2-acetyl-L-ornithine carbamoyltransferase (EC 2.1.3.9), encoded by fig|6666666.670881.peg.397.
- 4-Aminobutanal + H2O + NAD -> GABA + NADH + 2 H+ in the c0pr. 4-aminobutanal:NAD+ 1-oxidoreductase (EC 1.2.1.-, 1.2.1.19, 1.2.1.3), encoded by fig|6666666.670881.peg.47.
- H2O + NAD + gamma-glutamyl-gamma-butyraldehyde -> NADH + 2 H+ + gamma-Glutamyl-GABA in the c0pr. rxn05126 (EC 1.2.1.-), encoded by fig|6666666.670881.peg.47.